# Glycolysis / Gluconeogenesis - Klebsiella pneumoniae blaNDM-1
KEGG pathway kpb00010
Organism: Klebsiella pneumoniae blaNDM-1 (Prokaryotes > Bacteria > Enterobacteria > Klebsiella)
Projected from a reference pathway through KEGG orthologs, so not all of it need apply to this organism.
Class: Metabolism > Carbohydrate metabolism

Glycolysis is the process of converting glucose into pyruvate and generating small amounts of ATP (energy) and NADH (reducing power). It is a central pathway that produces important precursor metabolites: six-carbon compounds of glucose-6P and fructose-6P and three-carbon compounds of glycerone-P, glyceraldehyde-3P, glycerate-3P, phosphoenolpyruvate, and pyruvate. Acetyl-CoA, another important precursor metabolite, is produced by oxidative decarboxylation of pyruvate. When the enzyme genes of this pathway are examined in completely sequenced genomes, the reaction steps of three-carbon compounds from glycerone-P to pyruvate form a conserved core module, which is found in almost all organisms and which sometimes contains operon structures in bacterial genomes. Gluconeogenesis is a synthesis pathway of glucose from noncarbohydrate precursors. It is essentially a reversal of glycolysis with minor variations of alternative paths.

[Glycolysis (Embden-Meyerhof pathway), glucose => pyruvate (module M00001, complete in this genome)]
1) alpha-D-Glucose => alpha-D-Glucose 6-phosphate. ATP + alpha-D-Glucose <=> ADP + alpha-D-Glucose 6-phosphate (R01786, EC 2.7.1.2). Catalysed by glucokinase: glk (FH42_09805).
2) alpha-D-Glucose 6-phosphate <=> D-Fructose 6-phosphate (R13199, EC 5.3.1.9). Catalysed by glucose-6-phosphate isomerase: pgi (FH42_18395).
3) D-Fructose 6-phosphate => D-Fructose 1,6-bisphosphate. ATP + D-Fructose 6-phosphate <=> ADP + D-Fructose 1,6-bisphosphate (R00756, EC 2.7.1.11). Catalysed by 6-phosphofructokinase 1: FH42_17470, FH42_17315; 6-phosphofructokinase 2: FH42_07030.
4) D-Fructose 1,6-bisphosphate <=> Glycerone phosphate + D-Glyceraldehyde 3-phosphate (R01068, EC 4.1.2.13). Catalysed by fructose-bisphosphate aldolase, class II: FH42_12740, FH42_17330, FH42_22670; fructose-bisphosphate aldolase, class I: FH42_08860.
5) Glycerone phosphate <=> D-Glyceraldehyde 3-phosphate. D-Glyceraldehyde 3-phosphate <=> Glycerone phosphate (R01015, EC 5.3.1.1). Catalysed by triosephosphate isomerase (TIM): FH42_16375.
6) D-Glyceraldehyde 3-phosphate <=> 3-Phospho-D-glyceroyl phosphate. D-Glyceraldehyde 3-phosphate + Orthophosphate + NAD+ <=> 3-Phospho-D-glyceroyl phosphate + NADH + H+ (R01061, EC 1.2.1.12). Catalysed by glyceraldehyde 3-phosphate dehydrogenase (phosphorylating): FH42_04570, FH42_01800, FH42_03415.
7) 3-Phospho-D-glyceroyl phosphate <=> 3-Phospho-D-glycerate. ATP + 3-Phospho-D-glycerate <=> ADP + 3-Phospho-D-glyceroyl phosphate (R01512, EC 2.7.2.3). Catalysed by phosphoglycerate kinase: FH42_12745.
8) 3-Phospho-D-glycerate <=> 2-Phospho-D-glycerate. 2-Phospho-D-glycerate <=> 3-Phospho-D-glycerate (R01518, EC 5.4.2.11, 5.4.2.12). Catalysed by 2,3-bisphosphoglycerate-dependent phosphoglycerate mutase: gpmA (FH42_24855); 2,3-bisphosphoglycerate-independent phosphoglycerate mutase: FH42_16135; 2,3-bisphosphoglycerate-dependent phosphoglycerate mutase: FH42_20780.
9) 2-Phospho-D-glycerate <=> Phosphoenolpyruvate. 2-Phospho-D-glycerate <=> Phosphoenolpyruvate + H2O (R00658, EC 4.2.1.11). Catalysed by enolase 1/2/3: eno (FH42_11635).
10) Phosphoenolpyruvate => Pyruvate. ATP + Pyruvate <=> ADP + Phosphoenolpyruvate (R00200, EC 2.7.1.40). Catalysed by pyruvate kinase: FH42_06760, FH42_07935.

[Gluconeogenesis, oxaloacetate => fructose-6P (module M00003, complete in this genome)]
1) Oxaloacetate => Phosphoenolpyruvate. ATP + Oxaloacetate <=> ADP + Phosphoenolpyruvate + CO2 (R00341, EC 4.1.1.49). Catalysed by phosphoenolpyruvate carboxykinase (ATP): FH42_07500, FH42_15190.
2) Phosphoenolpyruvate <=> 2-Phospho-D-glycerate. Reaction R00658 (eno), as in step 9 of module M00001.
3) 2-Phospho-D-glycerate <=> 3-Phospho-D-glycerate. Reaction R01518 (gpmA, FH42_16135, FH42_20780), as in step 8 of module M00001.
4) 3-Phospho-D-glycerate <=> 3-Phospho-D-glyceroyl phosphate. Reaction R01512 (FH42_12745), as in step 7 of module M00001.
5) 3-Phospho-D-glyceroyl phosphate <=> D-Glyceraldehyde 3-phosphate. Reaction R01061 (FH42_04570, FH42_01800, FH42_03415), as in step 6 of module M00001.
6) D-Glyceraldehyde 3-phosphate <=> Glycerone phosphate. Reaction R01015 (FH42_16375), as in step 5 of module M00001.
7) Glycerone phosphate + D-Glyceraldehyde 3-phosphate <=> D-Fructose 1,6-bisphosphate. Reaction R01068 (FH42_12740, FH42_17330, FH42_22670, FH42_08860), as in step 4 of module M00001.
8) D-Fructose 1,6-bisphosphate => D-Fructose 6-phosphate. D-Fructose 1,6-bisphosphate + H2O <=> D-Fructose 6-phosphate + Orthophosphate (R00762, EC 3.1.3.11). Catalysed by fructose-1,6-bisphosphatase II: FH42_16355; fructose-1,6-bisphosphatase I: FH42_19495.

[Pyruvate oxidation, pyruvate => acetyl-CoA (module M00307, complete in this genome)]
1) Pyruvate + Thiamin diphosphate => 2-(alpha-Hydroxyethyl)thiamine diphosphate. Pyruvate + Thiamin diphosphate <=> 2-(alpha-Hydroxyethyl)thiamine diphosphate + CO2 (R00014, EC 1.2.4.1). Catalysed by pyruvate dehydrogenase E1 component: aceE (FH42_21410).
2) 2-(alpha-Hydroxyethyl)thiamine diphosphate + Enzyme N6-(lipoyl)lysine <=> [Dihydrolipoyllysine-residue acetyltransferase] S-acetyldihydrolipoyllysine + Thiamin diphosphate (R03270, EC 1.2.4.1). Catalysed by pyruvate dehydrogenase E1 component: aceE.
3) [Dihydrolipoyllysine-residue acetyltransferase] S-acetyldihydrolipoyllysine <=> Acetyl-CoA + Enzyme N6-(dihydrolipoyl)lysine. Acetyl-CoA + Enzyme N6-(dihydrolipoyl)lysine <=> CoA + [Dihydrolipoyllysine-residue acetyltransferase] S-acetyldihydrolipoyllysine (R02569, EC 2.3.1.12). Catalysed by pyruvate dehydrogenase E2 component (dihydrolipoyllysine-residue acetyltransferase): FH42_22205, aceF (FH42_21415).
  Alternative to steps 1-3: Pyruvate => Acetyl-CoA. Pyruvate + CoA + NAD+ <=> Acetyl-CoA + CO2 + NADH + H+ (R00209, EC 1.2.1.104). Catalysed by pyruvate dehydrogenase E1 component: aceE; dihydrolipoyl dehydrogenase: FH42_22200, FH42_21420; pyruvate dehydrogenase E2 component (dihydrolipoyllysine-residue acetyltransferase): FH42_22205, aceF. Alternatively: 2 Reduced ferredoxin + Acetyl-CoA + CO2 + 2 H+ <=> 2 Oxidized ferredoxin + Pyruvate + CoA (R01196, EC 1.2.7.1). Catalysed by pyruvate-ferredoxin/flavodoxin oxidoreductase: FH42_03170. Alternatively: Pyruvate + CoA + Oxidized flavodoxin <=> Acetyl-CoA + CO2 + Reduced flavodoxin (R10866, EC 1.2.8.1). Catalysed by pyruvate-ferredoxin/flavodoxin oxidoreductase: FH42_03170.
4) Enzyme N6-(dihydrolipoyl)lysine <=> Enzyme N6-(lipoyl)lysine. Enzyme N6-(dihydrolipoyl)lysine + NAD+ <=> Enzyme N6-(lipoyl)lysine + NADH + H+ (R07618, EC 1.8.1.4). Catalysed by dihydrolipoyl dehydrogenase: FH42_22200, FH42_21420.

[Further reactions]
  alpha-D-Glucose <=> beta-D-Glucose (R01602, EC 5.1.3.3). Catalysed by aldose 1-epimerase: galM (FH42_24860).
  beta-D-Glucose => beta-D-Glucose 6-phosphate. ATP + beta-D-Glucose <=> ADP + beta-D-Glucose 6-phosphate (R01600, EC 2.7.1.2). Catalysed by glucokinase: glk.
  alpha-D-Glucose 6-phosphate <=> beta-D-Glucose 6-phosphate (R02739, EC 5.1.3.15, 5.3.1.9). Catalysed by glucose-6-phosphate 1-epimerase: FH42_01795; glucose-6-phosphate isomerase: pgi.
  alpha-D-Glucose 6-phosphate <=> beta-D-Fructose 6-phosphate (R02740, EC 5.3.1.9). Catalysed by glucose-6-phosphate isomerase: pgi.
  Pyruvate <=> Phosphoenolpyruvate. ATP + Pyruvate + H2O <=> AMP + Phosphoenolpyruvate + Orthophosphate (R00199, EC 2.7.9.2). Catalysed by pyruvate, water dikinase: FH42_06910.
  Acetate => Acetyl-CoA. ATP + Acetate + CoA <=> AMP + Diphosphate + Acetyl-CoA (R00235, EC 6.2.1.1). Catalysed by acetyl-CoA synthetase: FH42_18730.
  Acetaldehyde <=> Acetate. Acetaldehyde + NADP+ + H2O <=> Acetate + NADPH + H+ (R00711, EC 1.2.1.-). Catalysed by aldehyde dehydrogenase: FH42_10965.
  (S)-Lactate <=> Pyruvate. (S)-Lactate + NAD+ <=> Pyruvate + NADH + H+ (R00703, EC 1.1.1.27). Catalysed by L-lactate dehydrogenase: ldh (FH42_04135).
  Ethanol <=> Acetaldehyde. Ethanol + NADP+ <=> Acetaldehyde + NADPH + H+ (R00746, EC 1.1.1.2). Catalysed by alcohol/geraniol dehydrogenase (NADP+): FH42_19830; alcohol dehydrogenase (NADP+): FH42_16505.
  Ethanol <=> Acetaldehyde. Ethanol + NAD+ <=> Acetaldehyde + NADH + H+ (R00754, EC 1.1.1.1). Catalysed by alcohol dehydrogenase: FH42_17385; S-(hydroxymethyl)glutathione dehydrogenase / alcohol dehydrogenase: FH42_26430, FH42_05860; alcohol dehydrogenase: FH42_10055; acetaldehyde dehydrogenase / alcohol dehydrogenase: FH42_07115; alcohol dehydrogenase, propanol-preferring: adhP (FH42_05340).
  D-Glucose 1-phosphate => alpha-D-Glucose. D-Glucose 1-phosphate + H2O <=> alpha-D-Glucose + Orthophosphate (R00947, EC 3.1.3.10). Catalysed by glucose-1-phosphatase: FH42_00990; glucose-1-phosphatase: FH42_17245.
  D-Glucose 1-phosphate <=> alpha-D-Glucose 6-phosphate (R00959, EC 5.4.2.2). Catalysed by phosphoglucomutase: FH42_24595.
  D-Glucose => alpha-D-Glucose 6-phosphate. Protein N(pi)-phospho-L-histidine + D-Glucose <=> Protein histidine + alpha-D-Glucose 6-phosphate (R02738, EC 2.7.1.199). Catalysed by sugar PTS system EIIA component: FH42_09940; glucose PTS system EIICB or EIICBA component: FH42_01345; maltose/glucose PTS system EIICB component: FH42_03465.
  Salicin => Salicin 6-phosphate. Protein N(pi)-phospho-L-histidine + Salicin <=> Protein histidine + Salicin 6-phosphate (R04394, EC 2.7.1.-). Catalysed by beta-glucoside (arbutin/salicin/cellobiose) PTS system EIICB component: FH42_11275; sugar PTS system EIIA component: FH42_09940.
  Salicin 6-phosphate => beta-D-Glucose 6-phosphate. Salicin 6-phosphate + H2O <=> Salicyl alcohol + beta-D-Glucose 6-phosphate (R05134, EC 3.2.1.86). Catalysed by 6-phospho-beta-glucosidase: FH42_02035, FH42_02500, FH42_19620; 6-phospho-beta-glucosidase: FH42_09000, FH42_11280, FH42_11365, FH42_12630, FH42_25285, FH42_10230, FH42_12210.
  Arbutin => Arbutin 6-phosphate. Protein N(pi)-phospho-L-histidine + Arbutin <=> Protein histidine + Arbutin 6-phosphate (R05132, EC 2.7.1.-). Catalysed by beta-glucoside (arbutin/salicin/cellobiose) PTS system EIICB component: FH42_11275; sugar PTS system EIIA component: FH42_09940.
  Arbutin 6-phosphate => beta-D-Glucose 6-phosphate. Arbutin 6-phosphate + H2O <=> Hydroquinone + beta-D-Glucose 6-phosphate (R05133, EC 3.2.1.86). Catalysed by 6-phospho-beta-glucosidase: FH42_02035, FH42_02500, FH42_19620; 6-phospho-beta-glucosidase: FH42_09000, FH42_11280, FH42_11365, FH42_12630, FH42_25285, FH42_10230, FH42_12210.
  Ethanol => Acetaldehyde. Ethanol + Ubiquinone <=> Acetaldehyde + Ubiquinol (R09479, EC 1.1.5.5). Catalysed by alcohol dehydrogenase (quinone), cytochrome c subunit: FH42_06505.

[Compounds on the reference map, across all species]
Pyruvate; Acetyl-CoA; D-Glucose; Acetate; Oxaloacetate; Thiamin diphosphate; Phosphoenolpyruvate; Acetaldehyde; D-Fructose 6-phosphate; D-Glucose 1-phosphate; Glycerone phosphate; D-Glyceraldehyde 3-phosphate; (S)-Lactate; 3-Phospho-D-glycerate; beta-D-Glucose; 3-Phospho-D-glyceroyl phosphate; alpha-D-Glucose; D-Fructose 1,6-bisphosphate; Ethanol; 2-Phospho-D-glycerate; alpha-D-Glucose 6-phosphate; 2,3-Bisphospho-D-glycerate; beta-D-Glucose 6-phosphate; Salicin; 2-(alpha-Hydroxyethyl)thiamine diphosphate; Arbutin; Arbutin 6-phosphate; Salicin 6-phosphate; Enzyme N6-(lipoyl)lysine; Enzyme N6-(dihydrolipoyl)lysine; [Dihydrolipoyllysine-residue acetyltransferase] S-acetyldihydrolipoyllysine

[Modules complete in this genome]
  Glycolysis, core module involving three-carbon compounds (M00002)
  Gluconeogenesis, oxaloacetate => fructose-6P (M00003)
  Glycolysis (Embden-Meyerhof pathway), glucose => pyruvate (M00001)
  Pyruvate oxidation, pyruvate => acetyl-CoA (M00307)

[Related pathways]
  Citrate cycle (TCA cycle); Pentose phosphate pathway; Starch and sucrose metabolism; Pyruvate metabolism; Propanoate metabolism; Carbon fixation by Calvin cycle
